One subsystem of AGORA2 Blautia wexlerae AGR2146, a genome-scale metabolic model of Blautia wexlerae AGR2146, version 2.01: 16 reactions and 18 genes.

reaction | equation | compartment | EC | gene rule | PMID
Deoxyribokinase | ATP + 2-deoxy-D-ribose → 2-deoxy-D-ribose 5-phosphate(2-) + ADP + H+ | cytosol | 2.7.1.15 | G599_RS0110180 or G599_RS0100280 | -
2-Deoxy-D-Ribose 1-Phosphate 1, 5-Phosphomutase Ec:5.4.2.7 | 2-Deoxy-D-ribose 1-phosphate ⇌ 2-deoxy-D-ribose 5-phosphate(2-) | cytosol | 5.4.2.7 | G599_RS0115480 | -
6-Phosphogluconolactonase | 6-phospho-D-glucono-1,5-lactone + H2O → 6-Phospho-D-gluconate + H+ | cytosol | 3.1.1.31 | G599_RS0103725 | -
Phosphopentomutase | alpha-D-Ribose 1-phosphate ⇌ alpha-D-Ribose 5-phosphate | cytosol | 5.4.2.-, 5.4.2.2, 5.4.2.7 | G599_RS0115480 | -
Phosphoribosylpyrophosphate Synthetase | ATP + alpha-D-Ribose 5-phosphate ⇌ AMP + H+ + 5-Phospho-alpha-D-ribose 1-diphosphate | cytosol | 2.7.6.1 | G599_RS0104970 or G599_RS0100385 | -
Ribose-5-Phosphate Isomerase | alpha-D-Ribose 5-phosphate ⇌ D-ribulose 5-phosphate(2-) | cytosol | 5.3.1.6 | G599_RS0105470 | -
Ribulose 5-Phosphate 3-Epimerase | D-ribulose 5-phosphate(2-) ⇌ D-xylulose 5-phosphate(2-) | cytosol | 5.1.3.1 | G599_RS0101010 | -
Transketolase | alpha-D-Ribose 5-phosphate + D-xylulose 5-phosphate(2-) ⇌ Glyceraldehyde 3-phosphate + Sedoheptulose 7-phosphate | cytosol | 2.2.1.1 | G599_RS0112335 or G599_RS0112340 | -
Transaldolase | Glyceraldehyde 3-phosphate + Sedoheptulose 7-phosphate ⇌ D-Erythrose 4-phosphate + D-Fructose 6-phosphate | cytosol | 2.2.1.2 | G599_RS0112345 | -
Sedoheptulose 1,7-bisphosphate D-glyceraldehyde-3-phosphate-lyase | Sedoheptulose 1,7-bisphosphate ⇌ Dihydroxyacetone phosphate + D-Erythrose 4-phosphate | cytosol | 4.1.2.13 | G599_RS0105550 | -
Transketolase | D-Erythrose 4-phosphate + D-xylulose 5-phosphate(2-) ⇌ D-Fructose 6-phosphate + Glyceraldehyde 3-phosphate | cytosol | 2.2.1.1 | G599_RS0112335 or G599_RS0112340 | -
ATPSedoheptulose 7-phosphate 1-phosphotransferase | ATP + Sedoheptulose 7-phosphate → ADP + H+ + Sedoheptulose 1,7-bisphosphate | cytosol | 2.7.1.11 | G599_RS0110380 or G599_RS0105325 or G599_RS0105700 or G599_RS0112370 | -
Ribokinase | ATP + D-ribose → ADP + H+ + alpha-D-Ribose 5-phosphate | cytosol | 2.7.1.15 | G599_RS0110180 or G599_RS0100280 | -
D-Ribulokinase | ATP + D-ribulose → ADP + H+ + D-ribulose 5-phosphate(2-) | cytosol | 2.7.1.47 | G599_RS0106780 | -
L-ribulokinase (L-ribulose) | ATP + L-Ribulose → ADP + H+ + L-Ribulose 5-phosphate | cytosol | 2.7.1.16 | G599_RS0106780 | -
Xylulokinase | ATP + D-xylulose → ADP + H+ + D-xylulose 5-phosphate(2-) | cytosol | 2.7.1.17 | G599_RS0106860 | -

Subsystem: Pentose phosphate pathway